Cardiolipin Biosynthesis CL(18:0/22:6(4Z,7Z,10Z,13Z,16Z,19Z)/20:4(5Z,8Z,11Z,14Z)/22:5(7Z,10Z,13Z,16Z,19Z)) (SMP0291192)

Organism: Mus musculus
Category: Metabolite Pathway / Metabolic

Description
Cardiolipin (CL) is an important component of the inner mitochondrial membrane where it constitutes about 20% of the total lipid composition. It is essential for the optimal function of numerous enzymes that are involved in mitochondrial energy metabolism (Wikipedia). Cardiolipin biosynthesis occurs mainly in the mitochondria, but there also exists an alternative synthesis route for CDP-diacylglycerol that takes place in the endoplasmic reticulum. This second route may supplement this pathway. All membrane-localized enzymes are coloured dark green in the image. First, dihydroxyacetone phosphate (or glycerone phosphate) from glycolysis is used by the cytosolic enzyme glycerol-3-phosphate dehydrogenase [NAD(+)] to synthesize sn-glycerol 3-phosphate. Second, the mitochondrial outer membrane enzyme glycerol-3-phosphate acyltransferase esterifies an acyl-group to the sn-1 position of sn-glycerol 3-phosphate to form 1-acyl-sn-glycerol 3-phosphate (lysophosphatidic acid or LPA). Third, the enzyme 1-acyl-sn-glycerol-3-phosphate acyltransferase converts LPA into phosphatidic acid (PA or 1,2-diacyl-sn-glycerol 3-phosphate) by esterifying an acyl-group to the sn-2 position of the glycerol backbone. PA is then transferred to the inner mitochondrial membrane to continue cardiolipin synthesis. Fourth, magnesium-dependent phosphatidate cytidylyltransferase catalyzes the conversion of PA into CDP-diacylglycerol. Fifth, CDP-diacylglycerol--glycerol-3-phosphate 3-phosphatidyltransferase synthesizes phosphatidylglycerophosphate (PGP). Sixth, phosphatidylglycerophosphatase and protein-tyrosine phosphatase dephosphorylates PGP to form phosphatidylglycerol (PG). Last, cardiolipin synthase catalyzes the synthesis of cardiolipin by transferring a phosphatidyl group from a second CDP-diacylglycerol to PG. It requires a divalent metal cation cofactor.

Proteins
Glycerol-3-phosphate dehydrogenase [NAD(+)], cytoplasmic (Gpd1, P13707); Glycerol-3-phosphate dehydrogenase [NAD(+)], cytoplasmic (Gpd1, Q5DTS5); 1-Acyl-sn-glycerol-3-phosphate acyltransferase epsilon (Agpat5, Q9D1E8); 1-acyl-sn-glycerol-3-phosphate acyltransferase epsilon (Agpat5, Q8CGN6); Phosphatidate cytidylyltransferase 2 (Cds2, Q99L43); Phosphatidate cytidylyltransferase 2 (Cds2, Q6NSU1); CDP-diacylglycerol--glycerol-3-phosphate 3-phosphatidyltransferase, mitochondrial (Pgs1, Q8BHF7); CDP-diacylglycerol--glycerol-3-phosphate 3-phosphatidyltransferase, mitochondrial (Pgs1, Q8R4R7); Phosphatidylglycerophosphatase and protein-tyrosine phosphatase 1 (Ptpmt1, Q66GT5); Phosphatidylglycerophosphatase and protein-tyrosine phosphatase 1 (Ptpmt1, Q9D622); Glycerol-3-phosphate acyltransferase; Cardiolipin synthase

Genes in the diagram
Gpam, Crls1

Metabolites
CDP-DG(18:0/22:6(4Z,7Z,10Z,13Z,16Z,19Z)); CDP-DG(20:4(5Z,8Z,11Z,14Z)/22:5(7Z,10Z,13Z,16Z,19Z)); Coenzyme A; Cytidine monophosphate; Cytidine triphosphate; Dihydroxyacetone phosphate; Docosahexaenoyl-CoA; Glycerol 3-phosphate; Heptadecanoyl-CoA; Hydrogen Ion; LysoPA(18:0/0:0); NAD; NADH; PA(18:0/22:6(4Z,7Z,10Z,13Z,16Z,19Z)); PG(16:0/16:0); PGP(18:0/22:6(4Z,7Z,10Z,13Z,16Z,19Z)); Phosphate; Pyrophosphate; Water

Reactions among these elements
1. Dihydroxyacetone phosphate + NADH => Glycerol 3-phosphate + NAD; catalyst: Glycerol-3-phosphate dehydrogenase [NAD(+)], cytoplasmic (Gpd1)
2. LysoPA(18:0/0:0) + Docosahexaenoyl-CoA => PA(18:0/22:6(4Z,7Z,10Z,13Z,16Z,19Z)) + Coenzyme A; catalyst: 1-Acyl-sn-glycerol-3-phosphate acyltransferase epsilon (Agpat5)
3. Cytidine triphosphate + PA(18:0/22:6(4Z,7Z,10Z,13Z,16Z,19Z)) => Pyrophosphate + CDP-DG(18:0/22:6(4Z,7Z,10Z,13Z,16Z,19Z)); catalyst: Phosphatidate cytidylyltransferase 2 (Cds2)
4. CDP-DG(18:0/22:6(4Z,7Z,10Z,13Z,16Z,19Z)) + Glycerol 3-phosphate => PGP(18:0/22:6(4Z,7Z,10Z,13Z,16Z,19Z)) + Cytidine monophosphate; catalyst: CDP-diacylglycerol--glycerol-3-phosphate 3-phosphatidyltransferase, mitochondrial (Pgs1)

References
PMID 3027100, PMID 3755721, PMID 3015943, PMID 1721057, PMID 16682971, PMID 16141072